A KEGG organism pathway
Organism: Flagellimonas sp. HMM57 (Prokaryotes > Bacteria > Bacteroidota > Flagellimonas)
Projected from a reference pathway through KEGG orthologs, so not all of it need apply to this organism.

Genes
  LV716_01890: 3'-5' exonuclease [K02342; EC 2.7.7.7]
  LV716_12165: GIY-YIG nuclease family protein [K02342; EC 2.7.7.7]
  LV716_15285: exonuclease [K02342; EC 2.7.7.7]
  LV716_17755: 3'-5' exonuclease [K02342; EC 2.7.7.7]
  dnaE (LV716_04945): DNA polymerase III subunit alpha [K02337; EC 2.7.7.7]
  LV716_00545: DNA polymerase III subunit gamma/tau [K02343; EC 2.7.7.7]
  LV716_07565: DNA polymerase III subunit delta' [K02341; EC 2.7.7.7]
  holA (LV716_15860): DNA polymerase III subunit delta [K02340; EC 2.7.7.7]
  dnaN (LV716_17830): DNA polymerase III subunit beta [K02338; EC 2.7.7.7]
  dnaB (LV716_01090): replicative DNA helicase [K02314; EC 5.6.2.3]
  dnaG (LV716_03300): DNA primase [K02316; EC 2.7.7.101]
  ssb (LV716_05825): single-stranded DNA-binding protein [K03111]
  ssb (LV716_09475): single-stranded DNA-binding protein [K03111]
  LV716_08575: ribonuclease H family protein [K03469; EC 3.1.26.4]
  LV716_11315: ribonuclease HII [K03470; EC 3.1.26.4]
  polA (LV716_04220): DNA polymerase I [K02335; EC 2.7.7.7]
  ligA (LV716_15165): NAD-dependent DNA ligase LigA [K01972; EC 6.5.1.2]

Name of this pathway: DNA replication - Flagellimonas sp. HMM57
KEGG pathway flg03030
Class: Genetic Information Processing > Replication and repair

A complex network of interacting proteins and enzymes is required for DNA replication. Generally, DNA replication follows a multistep enzymatic pathway. At the DNA replication fork, a DNA helicase (DnaB or MCM complex) precedes the DNA synthetic machinery and unwinds the duplex parental DNA in cooperation with the SSB or RPA. On the leading strand, replication occurs continuously in a 5 to 3 direction, whereas on the lagging strand, DNA replication occurs discontinuously by synthesis and joining of short Okazaki fragments. In prokaryotes, the leading strand replication apparatus consists of a DNA polymerase (pol III core), a sliding clamp (beta), and a clamp loader (gamma delta complex). The DNA primase (DnaG) is needed to form RNA primers. Normally, during replication of the lagging-strand DNA template, an RNA primer is removed either by an RNase H or by the 5 to 3 exonuclease activity of DNA pol I, and the DNA ligase joins the Okazaki fragments. In eukaryotes, three DNA polymerases (alpha, delta, and epsilon) have been identified. DNA primase forms a permanent complex with DNA polymerase alpha. PCNA and RFC function as a clamp and a clamp loader. FEN 1 and RNase H1 remove the RNA from the Okazaki fragments and DNA ligase I joins the DNA.
